Gut microbiome atlas model msp_1046: Riboflavin metabolism
Organism: Clostridium tertium (metagenomic species pangenome msp_1046)
7 reactions.
The model file names no subsystems; reactions are grouped by the subsystem or pathway that their identifiers have in BiGG, VMH, KEGG or MetaCyc, so a group may be only a fragment of its pathway.

1. 2,5-Diamino-6-hydroxy-4-(5-phosphoribosylamino)-pyrimidine, EC 3.5.4.26
   H2O + H+ + 2,5-Diamino-6-(5'-phosphoribosylamino)-4-pyrimidineone → NH3 + 5-Amino-6--5-phosphoribosylaminouracil  (cytosol)

2. 5-amino-6-(5-phosphoribitylamino)uracil:NADP+ 1'-oxidoreductase, EC 1.1.1.193
   NADPH + H+ + 5-Amino-6--5-phosphoribosylaminouracil → NADP + 5-Amino-6--5-phosphoribitylaminouracil  (cytosol)

3. pyrimidine phosphatase, EC 3.1.3.-
   H2O + 5-Amino-6--5-phosphoribitylaminouracil → Phosphate + H+ + 4--1-D-Ribitylamino-5-aminouracil  (cytosol)

4. 3,4-Dihydroxy-2-butanone 4-phosphate synthase, EC 4.1.99.12
   D-Ribulose5-phosphate → Formate + H+ + 3-4-dihydroxy-2-butanone4-phosphate  (cytosol)

5. ATP:FMN adenylyltransferase, EC 2.7.7.2
   ATP + FMN → PPi + FAD  (cytosol)

6. Riboflavin-5-phosphate phosphohydrolase (acid optimum), EC 3.1.3.2
   H2O + FMN → Phosphate + H+ + Riboflavin  (cytosol)

7. ATP:riboflavin 5'-phosphotransferase, EC 2.7.1.26
   ATP + Riboflavin → ADP + FMN  (cytosol)